Cardiolipin Biosynthesis CL(16:1(9Z)/16:1(9Z)/22:6(4Z,7Z,10Z,13Z,16Z,19Z)/20:2(11Z,14Z)) (SMP0640685)

Organism: Rattus norvegicus
Category: Metabolite Pathway / Metabolic

Summary:
Cardiolipin (CL) is an important component of the inner mitochondrial membrane where it constitutes about 20% of the total lipid composition. It is essential for the optimal function of numerous enzymes that are involved in mitochondrial energy metabolism (Wikipedia). Cardiolipin biosynthesis occurs mainly in the mitochondria, but there also exists an alternative synthesis route for CDP-diacylglycerol that takes place in the endoplasmic reticulum. This second route may supplement this pathway. All membrane-localized enzymes are coloured dark green in the image. First, dihydroxyacetone phosphate (or glycerone phosphate) from glycolysis is used by the cytosolic enzyme glycerol-3-phosphate dehydrogenase [NAD(+)] to synthesize sn-glycerol 3-phosphate. Second, the mitochondrial outer membrane enzyme glycerol-3-phosphate acyltransferase esterifies an acyl-group to the sn-1 position of sn-glycerol 3-phosphate to form 1-acyl-sn-glycerol 3-phosphate (lysophosphatidic acid or LPA). Third, the enzyme 1-acyl-sn-glycerol-3-phosphate acyltransferase converts LPA into phosphatidic acid (PA or 1,2-diacyl-sn-glycerol 3-phosphate) by esterifying an acyl-group to the sn-2 position of the glycerol backbone. PA is then transferred to the inner mitochondrial membrane to continue cardiolipin synthesis. Fourth, magnesium-dependent phosphatidate cytidylyltransferase catalyzes the conversion of PA into CDP-diacylglycerol. Fifth, CDP-diacylglycerol--glycerol-3-phosphate 3-phosphatidyltransferase synthesizes phosphatidylglycerophosphate (PGP). Sixth, phosphatidylglycerophosphatase and protein-tyrosine phosphatase dephosphorylates PGP to form phosphatidylglycerol (PG). Last, cardiolipin synthase catalyzes the synthesis of cardiolipin by transferring a phosphatidyl group from a second CDP-diacylglycerol to PG. It requires a divalent metal cation cofactor.

References:
PMID 15057822, PMID 22673903, PMID 15489334, PMID 15632090